UMP biosynthesis II in an organism or community that the file does not name
Subsystem of SRR22360822_bin.23 (ParkinsonLab/Chicken_microbiome), a genome-scale metabolic model of an organism or community that the file does not name. It holds 5 reactions and 4 genes.

1. L-Glutamine amidohydrolase (rxn00189_c0), EC 6.3.5.4
   H2O + L-Glutamine -> NH3 + L-Glutamate  (cytosol)
   Genes: k141_87873_4975_3161
   KEGG R00256; MetaNetX MNXR100030

2. Orotidine-5'-phosphate:diphosphate phospho-alpha-D-ribosyl-transferase (rxn01362_c0), EC 2.4.2.10
   PRPP + Orotate -> PPi + H+ + Orotidylic acid  (cytosol)
   Genes: k141_115082_11009_11638
   KEGG R01870; MetaNetX MNXR102231

3. orotidine-5'-phosphate carboxy-lyase (UMP-forming) (rxn00710_c0), EC 4.1.1.23
   H+ + Orotidylic acid -> UMP + CO2  (cytosol)
   Genes: k141_115082_10291_10980
   KEGG R00965; MetaNetX MNXR102190

4. (S)-Dihydroorotate amidohydrolase (rxn01465_c0), EC 3.5.2.3
   H2O + S-Dihydroorotate <-> H+ + N-Carbamoyl-L-aspartate  (cytosol)
   Genes: k141_115082_4319_5404
   KEGG R01993; MetaNetX MNXR97428

5. 5-fluorouridine monophosphate:diphosphate phospho-alpha-D-ribosyl-transferase (rxn11759_c0), EC 2.4.2.10
   PRPP + 5-FU -> PPi + 5-Fluorouridine monophosphate  (cytosol)
   Genes: k141_115082_11009_11638
   KEGG R08231; MetaNetX MNXR95071

Genes: k141_87873_4975_3161, k141_115082_10291_10980, k141_115082_11009_11638, k141_115082_4319_5404